One carbon pool by folate in Francisella tularensis subsp. novicida
Subsystem of 264.27 (emmamglass/Bacterial_Pathogens_GENRE_Database), a genome-scale metabolic model of Francisella tularensis subsp. novicida. It holds 13 reactions and 12 genes.
The model file names no subsystems; reactions are grouped by the subsystem or pathway that their identifiers have in BiGG, VMH, KEGG or MetaCyc, so a group may be only a fragment of its pathway.
Identifiers like ftn:FTN_0803 are KEGG genes, often of other species, which seem to stand in for this genome's matching genes.

- 10-Formyltetrahydrofolate + L-Methionyl-tRNA <-> Tetrahydrofolate + N-Formylmethionyl-tRNA + H+ in the cytosol. 10-Formyltetrahydrofolate:L-methionyl-tRNA N-formyltransferase (EC 2.1.2.9), encoded by ftn:FTN_0803 or bbgw:UT28_C0001G0808 or ean:Eab7_1776.
- Folate + 2 NADPH + 2 H+ <-> 2 NADP + Tetrahydrofolate in the cytosol. 5,6,7,8-Tetrahydrofolate:Nadp+ Oxidoreductase (EC 1.5.1.3), encoded by this:HZT40_08735 or ftx:AW25_1816.
- NADP + Tetrahydrofolate <-> NADPH + H+ + Dihydrofolate in the cytosol. 5,6,7,8-tetrahydrofolate:NADP+ oxidoreductase (EC 1.5.1.3), encoded by this:HZT40_08735 or ftx:AW25_1816.
- NAD + Dihydrofolate <-> NADH + H+ + Folate in the cytosol. Dihydrofolate:NAD+ oxidoreductase (EC 1.5.1.3), encoded by this:HZT40_08735 or ftx:AW25_1816.
- 2 NAD + Tetrahydrofolate <-> 2 NADH + 2 H+ + Folate in the cytosol. 5,6,7,8-Tetrahydrofolate:NAD+ oxidoreductase (EC 1.5.1.3), encoded by this:HZT40_08735 or ftx:AW25_1816.
- NADP + Dihydrofolate <-> NADPH + H+ + Folate in the cytosol. Dihydrofolate:NADP+ oxidoreductase (EC 1.5.1.3), encoded by this:HZT40_08735 or ftx:AW25_1816.
- NADH + H+ + Dihydrofolate <-> NAD + Tetrahydrofolate in the cytosol. 5,6,7,8-Tetrahydrofolate:NAD+ oxidoreductase (EC 1.5.1.3), encoded by this:HZT40_08735 or ftx:AW25_1816.
- N-Formyl-GAR + 2 H+ + Tetrahydrofolate <-> 5-10-Methenyltetrahydrofolate + GAR + H2O in the cytosol. N2-Formyl-N1-(5-phospho-D-ribosyl)glycinamide formyltransferase (EC 2.1.2.2), encoded by ftu:FTT_0895 or fcf:FNFX1_1781.
- H+ + 10-Formyltetrahydrofolate <-> H2O + 5-10-Methenyltetrahydrofolate in the cytosol. Methenyltetrahydrofolate Cyclohydrolase (EC 3.5.4.9), encoded by fty:CH70_1660 or fna:OOM_0403.
- NADPH + 5-10-Methenyltetrahydrofolate <-> NADP + 5-10-Methylenetetrahydrofolate in the cytosol. Methylenetetrahydrofolate Dehydrogenase (Nadp+) (EC 1.5.1.5), encoded by fty:CH70_1660 or fna:OOM_0403.
- 2 H+ + 5-10-Methylenetetrahydrofolate + 2 Reducedferredoxin <-> 5-Methyltetrahydrofolate + 2 Oxidizedferredoxin in the cytosol. 5-methyltetrahydrofolate:ferredoxin oxidoreductase (EC 1.5.7.1), no gene assigned.
- ATP + 5-Formyltetrahydrofolate -> ADP + Phosphate + 5-10-Methenyltetrahydrofolate in the cytosol. 5-Formyltetrahydrofolate Cyclo-Ligase (EC 6.3.3.2), encoded by ftn:FTN_1239.
- H+ + 5-Formyltetrahydrofolate -> H2O + 5-10-Methenyltetrahydrofolate in the cytosol. RXN-6321 (EC 2.1.2.10), encoded by bsed:DN745_17140 or ftd:AS84_179.